One subsystem of Serinicoccus-marinus (paromita98/RECONSTRUCTION-OF-GENOME-SCALE-METABOLIC-MODEL), a genome-scale metabolic model of Serinicoccus marinus: 54 reactions and 7 genes.

reaction | equation | compartment | EC | gene rule | PMID
(3R)-3-Hydroxybutanoyl-[acyl-carrier-protein] hydro-lyase | (R)-3-Hydroxybutanoyl-[acyl-carrier protein] -> H2O + But-2-enoyl-[acyl-carrier protein] | cytosol | 4.2.1.59, 4.2.1.58, 4.2.1.60, 4.2.1.61 | - | -
3-hydroxyacyl-[acyl-carrier-protein] dehydratase (n-C4:0) | (R)-3-Hydroxyacyl-[acyl-carrier protein] <-> H2O + But-2-enoyl-[acyl-carrier protein] | cytosol | 4.2.1.59, 4.2.1.58, 4.2.1.60, 4.2.1.61 | - | -
(3R)-3-Hydroxybutanoyl-[acyl-carrier-protein] hydro-lyase | D-3-Hydroxyhexanoyl-[acp] <-> H2O + (2E)-Hexenoyl-[acp] | cytosol | 2.3.1.86 | NZ_CP043808_1_105929_107392 or NZ_CP043808_1_2447651_2446158 or NZ_CP043808_1_2898761_2900296 | -
Hexanoyl-[acyl-carrier protein]:oxoacyl- and enoyl-reducing and thioester-hydrolysing) | H+ + NADPH + (2E)-Hexenoyl-[acp] -> NADP + Hexanoyl-ACP | cytosol | 2.3.1.86, 2.3.1.85 | NZ_CP043808_1_105929_107392 or NZ_CP043808_1_2447651_2446158 or NZ_CP043808_1_2898761_2900296 | -
hexanoyl-[acyl-carrier protein]:malonyl-[acyl-carrier-protein] C-acyltransferase (decarboxylating) | H+ + Hexanoyl-ACP + Malonyl-acyl-carrierprotein- -> CO2 + 3-oxooctanoyl-acp + ACP | cytosol | 2.3.1.180 | NZ_CP043808_1_105929_107392 or NZ_CP043808_1_1947815_1948801 or NZ_CP043808_1_1949276_1950505 or NZ_CP043808_1_2447651_2446158 or NZ_CP043808_1_2898761_2900296 | -
(3R)-3-Hydroxyoctanoyl-[acyl-carrier-protein]:NADP+ oxidoreductase | NADP + (R)-3-Hydroxyoctanoyl-[acyl-carrier protein] <-> H+ + NADPH + 3-oxooctanoyl-acp | cytosol | 2.3.1.86 | NZ_CP043808_1_105929_107392 or NZ_CP043808_1_1749293_1748589 or NZ_CP043808_1_2447651_2446158 or NZ_CP043808_1_2898761_2900296 | -
(3R)-3-Hydroxypalmitoyl-[acyl-carrier-protein] hydro-lyase | R-3-hydroxypalmitoyl-acyl-carrierprotein- <-> H2O + (2E)-Hexadecenoyl-[acp] | cytosol | 2.3.1.86 | NZ_CP043808_1_105929_107392 or NZ_CP043808_1_2447651_2446158 or NZ_CP043808_1_2898761_2900296 | -
trans hexadecenoyl-[acp] reductase (NADPH, B-specific) | H+ + NADPH + (2E)-Hexadecenoyl-[acp] <-> NADP + Palmitoyl-ACP | cytosol | 1.3.1.10, 1.3.1.104, 1.3.1.39 | - | -
3-oxoacyl-[acyl-carrier-protein] synthase (n-C18:0) | H+ + Malonyl-acyl-carrierprotein- + Palmitoyl-ACP -> CO2 + ACP + 3-Oxooctadecanoyl-[acyl-carrier protein] | cytosol | 2.3.1.179, 2.3.1.41 | NZ_CP043808_1_1949276_1950505 | -
3-oxoacyl-[acyl-carrier-protein] reductase (n-C18:0) | H+ + NADPH + 3-Oxooctadecanoyl-[acyl-carrier protein] <-> NADP + R-3-Hydroxyoctadecanoyl-acyl-carrierprotein- | cytosol | 1.1.1.100 | NZ_CP043808_1_1749293_1748589 | -
3-hydroxyacyl-[acyl-carrier-protein] dehydratase (n-C18:0) | R-3-Hydroxyoctadecanoyl-acyl-carrierprotein- -> H2O + trans-octadec-2-enoyl-[acyl-carrier protein] | cytosol | 4.2.1.59, 4.2.1.58, 4.2.1.60, 4.2.1.61 | - | -
(3R)-3-Hydroxybutanoyl-[acyl-carrier-protein] hydro-lyase | (R)-3-Hydroxyoctanoyl-[acyl-carrier protein] -> H2O + (2E)-Octenoyl-[acp] | cytosol | 2.3.1.86 | NZ_CP043808_1_105929_107392 or NZ_CP043808_1_2447651_2446158 or NZ_CP043808_1_2898761_2900296 | -
Octanoyl-[acyl-carrier protein]:malonyl-CoA C-acyltransferase(decarboxylating, oxoacyl- and enoyl-reducing and thioester-hydrolysing) | H+ + NADPH + (2E)-Octenoyl-[acp] -> NADP + Octanoyl-ACP | cytosol | 2.3.1.86, 2.3.1.85 | NZ_CP043808_1_105929_107392 or NZ_CP043808_1_2447651_2446158 or NZ_CP043808_1_2898761_2900296 | -
Octanoyl-[acyl-carrier protein]:malonyl-[acyl-carrier-protein] C-acyltransferase (decarboxylating) | H+ + Octanoyl-ACP + Malonyl-acyl-carrierprotein- -> CO2 + 3-oxodecanoyl-acp + ACP | cytosol | 2.3.1.180 | NZ_CP043808_1_105929_107392 or NZ_CP043808_1_1947815_1948801 or NZ_CP043808_1_1949276_1950505 or NZ_CP043808_1_2447651_2446158 or NZ_CP043808_1_2898761_2900296 | -
(3R)-3-Hydroxydecanoyl-[acyl-carrier-protein]:NADP+ oxidoreductase | H+ + NADPH + 3-oxodecanoyl-acp -> NADP + (R)-3-Hydroxydecanoyl-[acyl-carrier protein] | cytosol | 2.3.1.86 | NZ_CP043808_1_105929_107392 or NZ_CP043808_1_1749293_1748589 or NZ_CP043808_1_2447651_2446158 or NZ_CP043808_1_2898761_2900296 | -
(3R)-3-Hydroxybutanoyl-[acyl-carrier-protein] hydro-lyase | (R)-3-Hydroxydecanoyl-[acyl-carrier protein] <-> H2O + (2E)-Decenoyl-[acp] | cytosol | 2.3.1.86 | NZ_CP043808_1_105929_107392 or NZ_CP043808_1_2447651_2446158 or NZ_CP043808_1_2898761_2900296 | -
fatty-acyl-ACP hydrolase | H2O + Octanoyl-ACP -> H+ + ACP + octanoate | cytosol | 3.1.2.14 | - | -
(3R)-3-Hydroxypalmitoyl-[acyl-carrier-protein] hydro-lyase | HMA <-> H2O + (2E)-Tetradecenoyl-[acp] | cytosol | 2.3.1.86 | NZ_CP043808_1_105929_107392 or NZ_CP043808_1_2447651_2446158 or NZ_CP043808_1_2898761_2900296 | -
(3R)-3-Hydroxypalmitoyl-[acyl-carrier-protein]:NADP+ oxidoreductase | NADP + R-3-hydroxypalmitoyl-acyl-carrierprotein- <-> H+ + NADPH + 3-oxohexadecanoyl-acp | cytosol | 2.3.1.86 | NZ_CP043808_1_105929_107392 or NZ_CP043808_1_1749293_1748589 or NZ_CP043808_1_2447651_2446158 or NZ_CP043808_1_2898761_2900296 | -
(3R)-3-Hydroxyhexanoyl-[acyl-carrier-protein]:NADP+ oxidoreductase | NADP + D-3-Hydroxyhexanoyl-[acp] <-> H+ + NADPH + 3-Oxohexanoyl-[acp] | cytosol | 2.3.1.86 | NZ_CP043808_1_105929_107392 or NZ_CP043808_1_1749293_1748589 or NZ_CP043808_1_2447651_2446158 or NZ_CP043808_1_2898761_2900296 | -
(3R)-3-Hydroxybutanoyl-[acyl-carrier protein]:NADP+ oxidoreductase | NADP + (R)-3-Hydroxybutanoyl-[acyl-carrier protein] <-> H+ + NADPH + Acetoacetyl-ACP | cytosol | 2.3.1.86 | NZ_CP043808_1_105929_107392 or NZ_CP043808_1_1749293_1748589 or NZ_CP043808_1_2447651_2446158 or NZ_CP043808_1_2898761_2900296 | -
(3R)-3-Hydroxydodecanoyl-[acyl-carrier-protein]:NADP+ oxidoreductase | NADP + D-3-Hydroxydodecanoyl-[acp] <-> H+ + NADPH + 3-oxododecanoyl-acp | cytosol | 2.3.1.86 | NZ_CP043808_1_105929_107392 or NZ_CP043808_1_1749293_1748589 or NZ_CP043808_1_2447651_2446158 or NZ_CP043808_1_2898761_2900296 | -
(3R)-3-Hydroxytetradecanoyl-[acyl-carrier-protein]:NADP+ oxidoreductase | NADP + HMA <-> H+ + NADPH + 3-oxotetradecanoyl-acp | cytosol | 2.3.1.86 | NZ_CP043808_1_105929_107392 or NZ_CP043808_1_1749293_1748589 or NZ_CP043808_1_2447651_2446158 or NZ_CP043808_1_2898761_2900296 | -
Tetradecanoyl-[acyl-carrier protein]:malonyl-[acyl-carrier-protein] C-acyltransferase (decarboxylating) | H+ + Myristoyl-ACP + Malonyl-acyl-carrierprotein- -> CO2 + 3-oxohexadecanoyl-acp + ACP | cytosol | 2.3.1.180 | NZ_CP043808_1_105929_107392 or NZ_CP043808_1_1947815_1948801 or NZ_CP043808_1_1949276_1950505 or NZ_CP043808_1_2447651_2446158 or NZ_CP043808_1_2898761_2900296 | -
butyryl-[acyl-carrier protein]:malonyl-[acyl-carrier-protein] C-acyltransferase (decarboxylating) | H+ + Butyryl-ACP + Malonyl-acyl-carrierprotein- -> CO2 + 3-Oxohexanoyl-[acp] + ACP | cytosol | 2.3.1.180 | NZ_CP043808_1_105929_107392 or NZ_CP043808_1_1947815_1948801 or NZ_CP043808_1_1949276_1950505 or NZ_CP043808_1_2447651_2446158 or NZ_CP043808_1_2898761_2900296 | -
Decanoyl-[acyl-carrier protein]:malonyl-[acyl-carrier-protein] C-acyltransferase (decarboxylating) | H+ + Decanoyl-ACP + Malonyl-acyl-carrierprotein- -> CO2 + 3-oxododecanoyl-acp + ACP | cytosol | 2.3.1.180 | NZ_CP043808_1_105929_107392 or NZ_CP043808_1_1947815_1948801 or NZ_CP043808_1_1949276_1950505 or NZ_CP043808_1_2447651_2446158 or NZ_CP043808_1_2898761_2900296 | -
Dodecanoyl-[acyl-carrier protein]: malonyl-CoA C-acyltransferase(decarboxylating, oxoacyl- and enoyl-reducing and thioester-hydrolysing) | H+ + NADPH + (2E)-Dodecenoyl-[acp] -> NADP + Dodecanoyl-ACP | cytosol | 2.3.1.86, 2.3.1.85 | NZ_CP043808_1_105929_107392 or NZ_CP043808_1_2447651_2446158 or NZ_CP043808_1_2898761_2900296 | -
dodecanoyl-[acyl-carrier-protein]:malonyl-[acyl-carrier-protein] C-acyltransferase (decarboxylating) | H+ + Dodecanoyl-ACP + Malonyl-acyl-carrierprotein- -> CO2 + 3-oxotetradecanoyl-acp + ACP | cytosol | 2.3.1.180 | NZ_CP043808_1_105929_107392 or NZ_CP043808_1_1947815_1948801 or NZ_CP043808_1_1949276_1950505 or NZ_CP043808_1_2447651_2446158 or NZ_CP043808_1_2898761_2900296 | -
Dodecanoyl-[acyl-carrier-protein] hydrolase | H2O + Dodecanoyl-ACP -> H+ + ACP + ddca | cytosol | 3.1.2.21 | NZ_CP043808_1_206211_204019 | -
Acyl-[acyl-carrier protein]:NADP+ oxidoreductase (A-specific) | H+ + NADPH + trans-2,3-Dehydroacyl-[acyl-carrier protein] -> NADP + Acyl-[acyl-carrier protein] | cytosol | 1.3.1.10, 1.3.1.104, 1.3.1.39 | - | -
(3R)-3-Hydroxypalmitoyl-[acyl-carrier protein] hydro-lyase | R-3-hydroxypalmitoyl-acyl-carrierprotein- <-> H2O + 2-Hexadecenoyl-[acyl-carrier protein] | cytosol | 4.2.1.59, 4.2.1.58, 4.2.1.60, 4.2.1.61 | - | -
3-oxoacyl-[acyl-carrier-protein] synthase (n-C12:1) | H+ + Malonyl-acyl-carrierprotein- + cis-dec-3-enoyl-[acyl-carrier protein] -> CO2 + ACP + 3-oxo-cis-dodec-5-enoyl-[acyl-carrier protein] | cytosol | 2.3.1.179, 2.3.1.41 | NZ_CP043808_1_1949276_1950505 | -
3-oxoacyl-[acyl-carrier-protein] reductase (n-C12:1) | H+ + NADPH + 3-oxo-cis-dodec-5-enoyl-[acyl-carrier protein] <-> NADP + (R)-3-hydroxy-cis-dodec-5-enoyl-[acyl-carrier protein] | cytosol | 1.1.1.100 | NZ_CP043808_1_1749293_1748589 | -
3-hydroxyacyl-[acyl-carrier-protein] dehydratase (n-C12:1) | (R)-3-hydroxy-cis-dodec-5-enoyl-[acyl-carrier protein] -> H2O + trans-3-cis-5-dodecenoyl-[acyl-carrier protein] | cytosol | 4.2.1.59, 4.2.1.58, 4.2.1.60, 4.2.1.61 | - | -
3-oxoacyl-[acyl-carrier-protein] synthase (n-C14:1) | H+ + Malonyl-acyl-carrierprotein- + cis-dodec-5-enoyl-[acyl-carrier protein] -> CO2 + ACP + 3-oxo-cis-myristol-7-eoyl-[acyl-carrier protein] | cytosol | 2.3.1.179, 2.3.1.41 | NZ_CP043808_1_1949276_1950505 | -
3-oxoacyl-[acyl-carrier-protein] reductase (n-C14:1) | H+ + NADPH + 3-oxo-cis-myristol-7-eoyl-[acyl-carrier protein] <-> NADP + (R)-3-hydroxy-cis-myristol-7-eoyl-[acyl-carrier protein] | cytosol | 1.1.1.100 | NZ_CP043808_1_1749293_1748589 | -
3-hydroxyacyl-[acyl-carrier-protein] dehydratase (n-C14:1) | (R)-3-hydroxy-cis-myristol-7-eoyl-[acyl-carrier protein] -> H2O + trans-3-cis-7-myristoleoyl-[acyl-carrier protein] | cytosol | 4.2.1.59, 4.2.1.58, 4.2.1.60, 4.2.1.61 | - | -
3-oxoacyl-[acyl-carrier-protein] synthase (n-C16:1) | H+ + Malonyl-acyl-carrierprotein- + Tetradecenoyl-ACP -> CO2 + ACP + 3-oxo-cis-palm-9-eoyl-[acyl-carrier protein] | cytosol | 2.3.1.179, 2.3.1.41 | NZ_CP043808_1_1949276_1950505 | -
3-oxoacyl-[acyl-carrier-protein] reductase (n-C16:1) | H+ + NADPH + 3-oxo-cis-palm-9-eoyl-[acyl-carrier protein] <-> NADP + (R)-3-hydroxy-cis-palm-9-eoyl-[acyl-carrier protein] | cytosol | 1.1.1.100 | NZ_CP043808_1_1749293_1748589 | -
3-hydroxyacyl-[acyl-carrier-protein] dehydratase (n-C16:1) | (R)-3-hydroxy-cis-palm-9-eoyl-[acyl-carrier protein] -> H2O + trans-3-cis-9-palmitoleoyl-[acyl-carrier protein] | cytosol | 4.2.1.59, 4.2.1.58, 4.2.1.60, 4.2.1.61 | - | -
3-oxoacyl-[acyl-carrier-protein] synthase (n-C18:1) | H+ + Malonyl-acyl-carrierprotein- + Hexadecenoyl-ACP -> CO2 + ACP + 3-oxo-cis-vacc-11-enoyl-[acyl-carrier protein] | cytosol | 2.3.1.179, 2.3.1.41 | NZ_CP043808_1_1949276_1950505 | -
3-oxoacyl-[acyl-carrier-protein] reductase (n-C18:1) | H+ + NADPH + 3-oxo-cis-vacc-11-enoyl-[acyl-carrier protein] <-> NADP + (R)-3-hydroxy-cis-vacc-11-enoyl-[acyl-carrier protein] | cytosol | 1.1.1.100 | NZ_CP043808_1_1749293_1748589 | -
3-hydroxyacyl-[acyl-carrier-protein] dehydratase (n-C18:1) | (R)-3-hydroxy-cis-vacc-11-enoyl-[acyl-carrier protein] -> H2O + trans-3-cis-11-vacceoyl-[acyl-carrier protein] | cytosol | 4.2.1.59, 4.2.1.58, 4.2.1.60, 4.2.1.61 | - | -
fatty-acyl-ACP hydrolase | H2O + Decanoyl-ACP -> H+ + ACP + Decanoate | cytosol | 3.1.2.14 | - | -
fatty-acyl-ACP hydrolase | H2O + Myristoyl-ACP -> H+ + ACP + Myristic acid | cytosol | 3.1.2.14 | - | -
fatty-acyl-ACP hydrolase | H2O + Octadecanoyl-ACP -> H+ + ACP + ocdca | cytosol | 3.1.2.14 | - | -
b-ketoacyl synthetase (Iso-C14:0) | 12 H+ + 8 NADPH + 4 Malonyl-acyl-carrierprotein- + Iso-C6:0 ACP -> 4 H2O + 4 CO2 + 8 NADP + 4 ACP + Iso-C14:0 ACP | cytosol | 2.3.1.179, 2.3.1.41 | NZ_CP043808_1_1949276_1950505 | -
b-ketoacyl synthetase (Iso-C15:0) | 12 H+ + 8 NADPH + 4 Malonyl-acyl-carrierprotein- + Iso-C7:0 ACP -> 4 H2O + 4 CO2 + 8 NADP + 4 ACP + iso-C15:0 ACP | cytosol | 2.3.1.179, 2.3.1.41 | NZ_CP043808_1_1949276_1950505 | -
b-ketoacyl synthetase (C15:0) | 15 H+ + 10 NADPH + 5 Malonyl-acyl-carrierprotein- + Fatty Acid (n-C5:0 ACP) -> 5 H2O + 5 CO2 + 10 NADP + 5 ACP + pentadecanoyl-ACP (n-C15:0ACP) | cytosol | 2.3.1.179, 2.3.1.41 | NZ_CP043808_1_1949276_1950505 | -
b-ketoacyl synthetase (Iso-C16:0) | 15 H+ + 10 NADPH + 5 Malonyl-acyl-carrierprotein- + Iso-C6:0 ACP -> 5 H2O + 5 CO2 + 10 NADP + 5 ACP + Iso-C16:0 ACP | cytosol | 2.3.1.179, 2.3.1.41 | NZ_CP043808_1_1949276_1950505 | -
b-ketoacyl synthetase (C17:0) | 18 H+ + 12 NADPH + 6 Malonyl-acyl-carrierprotein- + Fatty Acid (n-C5:0 ACP) -> 6 H2O + 6 CO2 + 12 NADP + 6 ACP + heptadecanoyl-ACP (n-C17:0ACP) | cytosol | 2.3.1.179, 2.3.1.41 | NZ_CP043808_1_1949276_1950505 | -
MALONYL-ACPDECARBOX-RXN | H+ + Malonyl-acyl-carrierprotein- -> CO2 + Acetyl-ACP | cytosol | 2.3.1.179, 2.3.1.41 | NZ_CP043808_1_1949276_1950505 | -
Acyl-[acyl-carrier-protein]:malonyl-[acyl-carrier-protein] C-acyltransferase (decarboxylating) | H+ + Malonyl-acyl-carrierprotein- + Acetyl-ACP -> CO2 + Acetoacetyl-ACP + ACP | cytosol | 2.3.1.180 | NZ_CP043808_1_105929_107392 or NZ_CP043808_1_1947815_1948801 or NZ_CP043808_1_1949276_1950505 or NZ_CP043808_1_2447651_2446158 or NZ_CP043808_1_2898761_2900296 | -
RXN-9548 | H2O + Stearoyl-[acyl-carrier protein] -> H+ + ACP + ocdca | cytosol | 3.1.2.14 | - | -

Genes: NZ_CP043808_1_105929_107392, NZ_CP043808_1_2447651_2446158, NZ_CP043808_1_2898761_2900296, NZ_CP043808_1_1749293_1748589, NZ_CP043808_1_1947815_1948801, NZ_CP043808_1_1949276_1950505, NZ_CP043808_1_206211_204019

Subsystem: tetradecanoate biosynthesis (mitochondria)